Reactions with no subsystem in Lactiplantibacillus pentosus KCA1 (part 2 of 2)
Subsystem of Lactobacillus pentosus KCA1 (Tjmoutinho/Lactobacillus), a genome-scale metabolic model of Lactiplantibacillus pentosus KCA1. It holds 286 reactions and 249 genes.

142. 12-methyl-tetra-decanoyl-ACP:malonyl-[acyl-carrier-protein] C-acyltransferase (decarboxylating) (rxn05379_c), EC 2.3.1.0
   Malonyl-acyl-carrierprotein- + 12-methyl-tetra-decanoyl-ACP => CO2 + ACP + 14-methyl-3-oxo-hexa-decanoyl-ACP  (cytosol)
   Genes: (1136177_._4_._peg_._1038 or 1136177_._4_._peg_._84) and 1136177_._4_._peg_._1042

143. 14-methyl-3-oxo-hexa-decanoyl-ACP:NADP+ oxidoreductase (rxn05380_c), EC 1.1.1.0
   NADPH + H+ + 14-methyl-3-oxo-hexa-decanoyl-ACP => NADP + 14-methyl-3-hydroxy-hexa-decanoyl-ACP  (cytosol)

144. 14-methyl-3-hydroxy-hexa-decanoyl-ACP hydro-lyase (rxn05381_c), EC 4.2.1.0
   14-methyl-3-hydroxy-hexa-decanoyl-ACP => H2O + 14-methyl-trans-hexa-dec-2-enoyl-ACP  (cytosol)

145. 14-methyl-trans-hexa-dec-2-enoyl-ACP:NAD+ oxidoreductase (A-specific) (rxn05438_c), EC 1.3.1.0
   NADH + H+ + 14-methyl-trans-hexa-dec-2-enoyl-ACP => NAD + 14-methyl-hexa-decanoyl-ACP  (cytosol)
   Genes: 1136177_._4_._peg_._1048

146. DNA replication (rxn13783_c)
   => DNA replication  (cytosol)
   Genes: (1136177_._4_._peg_._198 or 1136177_._4_._peg_._680) and 1136177_._4_._peg_._1 and 1136177_._4_._peg_._1010 and 1136177_._4_._peg_._1207 and 1136177_._4_._peg_._1208 and 1136177_._4_._peg_._1217 and 1136177_._4_._peg_._1238 and 1136177_._4_._peg_._1247 and 1136177_._4_._peg_._1248 and 1136177_._4_._peg_._1255 and 1136177_._4_._peg_._128 and 1136177_._4_._peg_._134 and 1136177_._4_._peg_._1426 and 1136177_._4_._peg_._2 and 1136177_._4_._peg_._5 and 1136177_._4_._peg_._519 and 1136177_._4_._peg_._6 and 1136177_._4_._peg_._899 and 1136177_._4_._peg_._995

147. ATP:guanidinoethyyl-methyl-phosphate phosphotransferase (rxn03046_c), EC 2.7.3.7
   ATP + Guanidinoethyl methyl phosphate <=> ADP + H+ + N'-Phosphoguanidinoethyl methyl phosphate  (cytosol)
   Genes: 1136177_._4_._peg_._276

148. ATP:D-ribose-5-phosphate 1-phosphotransferase (rxn00771_c), EC 2.7.1.18
   ATP + H+ + ribose-5-phosphate <=> ADP + Ribose 1,5-bisphosphate  (cytosol)
   Genes: 1136177_._4_._peg_._1879

149. isopentadecanoyl-lipoteichoic acid synthesis (n=24), linked, glucose substituted (rxn10304_c), EC 2.4.1.52
   24 UDP-glucose + Isopentadecanoyllipoteichoic acid (n=24), linked, unsubstituted <=> 24 UDP + Isopentadecanoyllipoteichoic acid (n=24), linked, glucose substituted  (cytosol)
   Genes: 1136177_._4_._peg_._739 or 1136177_._4_._peg_._740 or 1136177_._4_._peg_._741

150. isohexadecanoyl-phosphatidate cytidylyltransferase (rxn10225_c), EC 2.7.7.41
   CTP + 1,2-diisohexadecanoyl-sn-glycerol 3-phosphate <=> PPi + H+ + CDP-1,2-diisohexadecanoylglycerol  (cytosol)
   Genes: 1136177_._4_._peg_._1361

151. rxn03463 (rxn03463_c), EC 2.4.99.8
   CMP-N-acetylneuraminate + GT1a <=> CMP + H+ + GQ1  (cytosol)
   Genes: 1136177_._4_._peg_._982

152. Acylneuraminyl hydrolase (rxn03465_c), EC 3.2.1.18
   Neu5Ac + GT1b <=> H2O + GQ1  (cytosol)
   Genes: 1136177_._4_._peg_._2303

153. Lactose galactohydrolase (rxn00816_c), EC 3.2.1.108, 3.2.1.23
   H2O + LACT <=> D-Glucose + Galactose  (cytosol)
   Genes: 1136177_._4_._peg_._2895 or (1136177_._4_._peg_._2881 or 1136177_._4_._peg_._2904 or 1136177_._4_._peg_._2999) or 1136177_._4_._peg_._2896 or (1136177_._4_._peg_._2881 or 1136177_._4_._peg_._2904 or 1136177_._4_._peg_._2999)

154. Maltodextrin glucosidase (maltopentaose) (rxn08934_c)
   H2O + Maltopentaose <=> D-Glucose + Maltotetraose  (cytosol)
   Genes: 1136177_._4_._peg_._1624 or 1136177_._4_._peg_._1642

155. D-Glucose-1-phosphate:D-glucose-1-phosphate 6-phosphotransferase (rxn00013_c), EC 2.7.1.41
   2 H+ + 2 Glucose-1-phosphate <=> D-Glucose + D-glucose-1,6-biphosphate  (cytosol)
   Genes: 1136177_._4_._peg_._2976 or 1136177_._4_._peg_._3006

156. Maltodextrin glucosidase (maltohexaose) (rxn08935_c)
   H2O + Maltohexaose <=> D-Glucose + Maltopentaose  (cytosol)
   Genes: 1136177_._4_._peg_._1624 or 1136177_._4_._peg_._1642

157. Maltodextrin glucosidase (maltotetraose) (rxn08933_c)
   H2O + Maltotetraose <=> D-Glucose + Amylotriose  (cytosol)
   Genes: 1136177_._4_._peg_._1624 or 1136177_._4_._peg_._1642

158. D-glucose aldose-ketose-isomerase (rxn00223_c), EC 5.3.1.5
   D-Glucose <=> D-Fructose  (cytosol)
   Genes: 1136177_._4_._peg_._1907

159. ATP:D-fructose 6-phosphotransferase (rxn00547_c), EC 2.7.1.1, 2.7.1.4
   ATP + D-Fructose <=> ADP + H+ + D-fructose-6-phosphate  (cytosol)
   Genes: 1136177_._4_._peg_._1636

160. ITP:D-fructose-6-phosphate 1-phosphotransferase (rxn00557_c), EC 2.7.1.11
   ITP + D-fructose-6-phosphate <=> H+ + IDP + D-fructose-1,6-bisphosphate  (cytosol)
   Genes: 1136177_._4_._peg_._414 or 1136177_._4_._peg_._758

161. UTP:D-fructose-6-phosphate 1-phosphotransferase (rxn00556_c), EC 2.7.1.11
   UTP + D-fructose-6-phosphate <=> UDP + H+ + D-fructose-1,6-bisphosphate  (cytosol)
   Genes: 1136177_._4_._peg_._414 or 1136177_._4_._peg_._758

162. ADP:D-fructose-6-phosphate 1-phosphotransferase (rxn04043_c), EC 2.7.1.146
   ADP + D-fructose-6-phosphate <=> AMP + 2 H+ + D-fructose-1,6-bisphosphate  (cytosol)
   Genes: 1136177_._4_._peg_._1770 or 1136177_._4_._peg_._3060

163. CTP:D-fructose-6-phosphate 1-phosphotransferase (rxn00554_c), EC 2.7.1.11
   CTP + D-fructose-6-phosphate <=> H+ + CDP + D-fructose-1,6-bisphosphate  (cytosol)
   Genes: 1136177_._4_._peg_._414 or 1136177_._4_._peg_._758

164. D-Mannitol-1-phosphate:NAD+ 5-oxidoreductase (rxn00546_c), EC 1.1.1.17
   NAD + D-mannitol-1-phosphate <=> NADH + H+ + D-fructose-6-phosphate  (cytosol)
   Genes: 1136177_._4_._peg_._1686 or 1136177_._4_._peg_._1686

165. D-mannose-6-phosphate aldose-ketose-isomerase (rxn00559_c), EC 5.3.1.8
   D-mannose-6-phosphate <=> D-fructose-6-phosphate  (cytosol)
   Genes: 1136177_._4_._peg_._1882

166. D-glucose-6-phosphate aldose-ketose-isomerase (rxn00558_c), EC 5.3.1.9
   D-glucose-6-phosphate <=> D-fructose-6-phosphate  (cytosol)
   Genes: 1136177_._4_._peg_._1907

167. Maltodextrin glucosidase (maltoheptaose) (rxn08936_c)
   H2O + Maltoheptaose <=> D-Glucose + Maltohexaose  (cytosol)
   Genes: 1136177_._4_._peg_._1624 or 1136177_._4_._peg_._1642

168. beta-glucosidase (methyl-alpha-D-glucoside) (rxn09978_c), EC 3.2.1.21
   H2O + alpha-Methyl-D-glucoside <=> D-Glucose + Methanol  (cytosol)
   Genes: 1136177_._4_._peg_._2303

169. beta-glucosidase (rxn09979_c), EC 3.2.1.21
   H2O + beta-Methylglucoside <=> D-Glucose + Methanol  (cytosol)
   Genes: 1136177_._4_._peg_._2303

170. Gal-beta1->3GalNAc-beta1->4Gal-beta1->4Glc-beta1->1'Cer galactohydrolase (rxn03462_c), EC 3.2.1.23
   H2O + GA1 <=> Galactose + GA2  (cytosol)
   Genes: 1136177_._4_._peg_._2881 or 1136177_._4_._peg_._2904 or 1136177_._4_._peg_._2999

171. rxn06752 (rxn06752_c), EC 3.2.1.18
   H2O + GM2 <=> Neu5Ac + GA2  (cytosol)
   Genes: 1136177_._4_._peg_._2303

172. rxn06394 (rxn06394_c), EC 3.2.1.18
   Neu5Ac + LacCer <=> H2O + GM3  (cytosol)
   Genes: 1136177_._4_._peg_._2303

173. rxn03467 (rxn03467_c), EC 3.2.1.18
   H2O + GT1b <=> Neu5Ac + GD1b  (cytosol)
   Genes: 1136177_._4_._peg_._2303

174. rxn06760 (rxn06760_c), EC 3.2.1.18
   Neu5Ac + GM1 <=> H2O + GD1a  (cytosol)
   Genes: 1136177_._4_._peg_._2303

175. rxn03185 (rxn03185_c), EC 2.4.99.8
   CMP-N-acetylneuraminate + GD1a <=> CMP + H+ + GT1b  (cytosol)
   Genes: 1136177_._4_._peg_._982

176. rxn06759 (rxn06759_c), EC 2.4.99.8
   CMP-N-acetylneuraminate + GM1 <=> CMP + H+ + GD1b  (cytosol)
   Genes: 1136177_._4_._peg_._982

177. ATP:nucleoside-phosphate phosphotransferase (rxn05814_c), EC 2.7.4.4
   ATP + Nucleoside phosphate <=> ADP + NDP  (cytosol)
   Genes: 1136177_._4_._peg_._992

178. myristoyl-lipoteichoic acid synthesis (n=24), unlinked, D-alanine substituted (rxn10317_c)
   24 ATP + 24 D-Alanine + Myristoyllipoteichoic acid (n=24), linked, unsubstituted => 24 PPi + 24 AMP + 50 H+ + Myristoyllipoteichoic acid (n=24), linked, D-alanine substituted  (cytosol)
   Genes: 1136177_._4_._peg_._1332

179. L-Serine hydro-lyase (adding homocysteine) (rxn00953_c), EC 4.2.1.22
   L-Serine + Homocysteine <=> H2O + Cystathionine  (cytosol)
   Genes: 1136177_._4_._peg_._1701 or 1136177_._4_._peg_._1701

180. CDP-diacylglycerol synthetase (n-C14:1) (rxn08308_c), EC 2.7.7.41
   CTP + 1,2-ditetradec-7-enoyl-sn-glycerol 3-phosphate <=> PPi + H+ + CDP-1,2-ditetradec-7-enoylglycerol  (cytosol)
   Genes: 1136177_._4_._peg_._1361

181. NADH dehydrogenase (menaquinone-8 & 0 protons) (rxn08971_c), EC 1.6.5.3
   NADH + H+ + Menaquinone 8 => NAD + Menaquinol 8  (cytosol)
   Genes: 1136177_._4_._peg_._1957 or 1136177_._4_._peg_._2395

182. quinone reductase (rxn08976_c), EC 1.6.5.2, 1.6.5.3
   NADH + H+ + 2-Demethylmenaquinone 8 <=> NAD + 2-Demethylmenaquinol 8  (cytosol)
   Genes: 1136177_._4_._peg_._1957 or 1136177_._4_._peg_._2395

183. rxn02687 (rxn02687_c), EC 1.1.1.379, 1.2.1.-
   NAD + (R)-Mandelate <=> NADH + H+ + Benzoylformate  (cytosol)
   Genes: 1136177_._4_._peg_._2047

184. ATP:sedoheptulose 1-phosphotransferase (rxn02703_c), EC 2.7.1.3
   ATP + Volemulose <=> ADP + Sedoheptulose 1-phosphate  (cytosol)
   Genes: 1136177_._4_._peg_._332

185. reduced-riboflavin:NAD+ oxidoreductase (rxn08521_c), EC 1.5.1.30, 1.5.1.41
   NADH + 2 H+ + Riboflavin <=> NAD + Reduced riboflavin  (cytosol)
   Genes: 1136177_._4_._peg_._979

186. 2-Acetolactate carboxy-lyase (rxn02113_c), EC 4.1.1.5
   H+ + ALCTT => CO2 + ACTN  (cytosol)
   Genes: 1136177_._4_._peg_._1342

187. NAD kinase (dTTP) (rxn10060_c), EC 2.7.1.23
   NAD + TTP <=> NADP + H+ + dTDP  (cytosol)
   Genes: 1136177_._4_._peg_._1741

188. methionyl aminopeptidase (rxn12638_c)
   H2O + gly-pro-L => Glycine + L-Proline  (cytosol)
   Genes: 1136177_._4_._peg_._1704 or 1136177_._4_._peg_._975

189. isotetradecanoyl-phosphatidate cytidylyltransferase (rxn10222_c), EC 2.7.7.41
   CTP + 1,2-diisotetradecanoyl-sn-glycerol 3-phosphate <=> PPi + H+ + CDP-1,2-diisotetradecanoylglycerol  (cytosol)
   Genes: 1136177_._4_._peg_._1361

190. lactate oxidation (rxn08792_c), EC 1.1.2.3
   L-Lactate + Ubiquinone-8 => Pyruvate + Ubiquinol-8  (cytosol)
   Genes: 1136177_._4_._peg_._1852 or 1136177_._4_._peg_._1994 or 1136177_._4_._peg_._41 or 1136177_._4_._peg_._487 or 1136177_._4_._peg_._627

191. 2-Acetolactate pyruvate-lyase (carboxylating) (rxn02185_c), EC 2.2.1.6
   TPP + ALCTT <=> Pyruvate + 2-Hydroxyethyl-ThPP  (cytosol)
   Genes: 1136177_._4_._peg_._411

192. Biuret amidohydrolase (rxn03848_c), EC 3.5.1.84
   H2O + H+ + Biuret <=> CO2 + NH3 + Urea  (cytosol)
   Genes: 1136177_._4_._peg_._1449 or 1136177_._4_._peg_._2363

193. D-ribose aldose-ketose-isomerase (rxn00798_c), EC 5.3.1.20
   D-Ribose <=> D-Ribulose  (cytosol)
   Genes: 1136177_._4_._peg_._1027

194. isopentadecanoyl-lipoteichoic acid synthesis (n=24), unlinked, D-alanine substituted (rxn10322_c)
   24 ATP + 24 D-Alanine + Isopentadecanoyllipoteichoic acid (n=24), linked, unsubstituted => 24 PPi + 24 AMP + 48 H+ + Isopentadecanoyllipoteichoic acid (n=24), linked, D-alanine substituted  (cytosol)
   Genes: 1136177_._4_._peg_._1332

195. 14-methyl-trans-pentadec-2-enoyl-ACP:NAD+ oxidoreductase (A-specific) (rxn05450_c), EC 1.3.1.0
   NADH + H+ + 14-methyl-trans-pentadec-2-enoyl-ACP => NAD + 14-methyl-pentadecanoyl-ACP  (cytosol)
   Genes: 1136177_._4_._peg_._1048

196. Undecaprenyl-diphospho-N-acetylmuramoyl-(N-acetylglucosamine)- (rxn03406_c), EC 6.3.1.2
   ATP + NH3 + Undecaprenyl-diphospho-N-acetylmuramoyl-(N-acetylglucosamine)-L-alanyl-D-glutamyl-L-lysyl-D-alanyl-D-alanine => ADP + Phosphate + H+ + Undecaprenyl-diphospho-N-acetylmuramoyl-(N-acetylglucosamine)-L-alanyl-D-glutaminyl-L-lysyl-D-alanyl-D-alanine  (cytosol)
   Genes: 1136177_._4_._peg_._962

197. 10-methyl-trans-undec-2-enoyl-ACP:NAD+ oxidoreductase (A-specific) (rxn05448_c), EC 1.3.1.0
   NADH + H+ + 10-methyl-trans-undec-2-enoyl-ACP => NAD + 10-methyl-undecanoyl-ACP  (cytosol)
   Genes: 1136177_._4_._peg_._1048

198. 10-methyl-undecanoyl-ACP:malonyl-[acyl-carrier-protein] C-acyltransferase (decarboxylating) (rxn05425_c), EC 2.3.1.0
   Malonyl-acyl-carrierprotein- + 10-methyl-undecanoyl-ACP => CO2 + ACP + 12-methyl-3-oxo-tridecanoyl-ACP  (cytosol)
   Genes: (1136177_._4_._peg_._1038 or 1136177_._4_._peg_._84) and 1136177_._4_._peg_._1042

199. 6-methyl-trans-hept-2-enoyl-ACP:NAD+ oxidoreductase (A-specific) (rxn05446_c), EC 1.3.1.0
   NADH + H+ + 6-methyl-trans-hept-2-enoyl-ACP => NAD + 6-methyl-heptanoyl-ACP  (cytosol)
   Genes: 1136177_._4_._peg_._1048

200. 6-methyl-heptanoyl-ACP:malonyl-[acyl-carrier-protein] C-acyltransferase (decarboxylating) (rxn05417_c), EC 2.3.1.0
   Malonyl-acyl-carrierprotein- + 6-methyl-heptanoyl-ACP => CO2 + ACP + 8-methyl-3-oxo-nonanoyl-ACP  (cytosol)
   Genes: (1136177_._4_._peg_._1038 or 1136177_._4_._peg_._84) and 1136177_._4_._peg_._1042

201. guanylate kinase (GMP:dATP) (rxn09562_c)
   H+ + dATP + GMP <=> GDP + dADP  (cytosol)
   Genes: 1136177_._4_._peg_._992

202. rxn03282 (rxn03282_c), EC 1.1.1.1
   NAD + 5beta-Cholestane-3alpha,7alpha,26-triol <=> NADH + H+ + 3alpha,7alpha-Dihydroxy-5beta-cholestan-26-al  (cytosol)
   Genes: 1136177_._4_._peg_._1034 or 1136177_._4_._peg_._1196 or 1136177_._4_._peg_._1971 or 1136177_._4_._peg_._2467 or 1136177_._4_._peg_._2556 or 1136177_._4_._peg_._3064

203. Isomaltose 6-alpha-D-glucanohydrolase (rxn01259_c), EC 3.2.1.10
   H2O + Brachiose => 2 D-Glucose  (cytosol)
   Genes: 1136177_._4_._peg_._1624 or 1136177_._4_._peg_._1642

204. RNA transcription (rxn13784_c)
   => RNA transcription  (cytosol)
   Genes: 1136177_._4_._peg_._1009 and 1136177_._4_._peg_._1298 and 1136177_._4_._peg_._1355 and 1136177_._4_._peg_._1500 and 1136177_._4_._peg_._1501 and 1136177_._4_._peg_._3084 and 1136177_._4_._peg_._419 and 1136177_._4_._peg_._420 and 1136177_._4_._peg_._452

205. N-Methylhexanamide amidohydrolase (rxn02584_c), EC 3.5.1.39
   H2O + N-Methylhexanamide <=> Methanamine + Hexanoate  (cytosol)
   Genes: 1136177_._4_._peg_._1814

206. CDP-diacylglycerol synthetase (n-C12:0) (rxn08306_c), EC 2.7.7.41
   CTP + 1,2-didodecanoyl-sn-glycerol 3-phosphate <=> PPi + H+ + CDP-1,2-didodecanoylglycerol  (cytosol)
   Genes: 1136177_._4_._peg_._1361

207. alpha-D-Hexose 1-phosphate 1,6-phosphomutase (rxn02379_c), EC 5.4.2.2
   alpha-D-Hexose 1-phosphate <=> alpha-D-Hexose 6-phosphate  (cytosol)
   Genes: 1136177_._4_._peg_._1495 or 1136177_._4_._peg_._1522

208. Acetyl-CoA:maltose O-acetyltransferase (rxn01133_c), EC 2.3.1.79
   Acetyl-CoA + Maltose => CoA + Acetyl-maltose  (cytosol)
   Genes: 1136177_._4_._peg_._2561 or 1136177_._4_._peg_._3031

209. isotetradecanoyl-lipoteichoic acid synthesis (n=24), unlinked, D-alanine substituted (rxn10321_c)
   24 ATP + 24 D-Alanine + Isotetradecanoyllipoteichoic acid (n=24), linked, unsubstituted => 24 PPi + 24 AMP + 48 H+ + Isotetradecanoyllipoteichoic acid (n=24), linked, D-alanine substituted  (cytosol)
   Genes: 1136177_._4_._peg_._1332

210. aminopeptidase (rxn12643_c), EC 3.4.13.18
   H2O + Ala-Leu => L-Alanine + L-Leucine  (cytosol)
   Genes: 1136177_._4_._peg_._1704 or 1136177_._4_._peg_._975

211. 3',5'-Cyclic-nucleotide 5'-nucleotidohydrolase (rxn02334_c), EC 3.1.4.17
   H2O + 3',5'-Cyclic nucleotide <=> Nucleoside 5'-phosphate  (cytosol)
   Genes: 1136177_._4_._peg_._2636

212. Secondary_alcohol:NAD+ oxidoreductase (rxn05872_c), EC 1.1.1.1
   NAD + Secondary alcohol <=> NADH + H+ + Ketone  (cytosol)
   Genes: 1136177_._4_._peg_._1034 or 1136177_._4_._peg_._1196 or 1136177_._4_._peg_._1971 or 1136177_._4_._peg_._2467 or 1136177_._4_._peg_._2556 or 1136177_._4_._peg_._3064

213. myristoyl-lipoteichoic acid synthesis (n=24), linked, glucose substituted (rxn10299_c), EC 2.4.1.52
   24 UDP-glucose + Myristoyllipoteichoic acid (n=24), linked, unsubstituted <=> 24 UDP + Myristoyllipoteichoic acid (n=24), linked, glucose substituted  (cytosol)
   Genes: 1136177_._4_._peg_._739 or 1136177_._4_._peg_._740 or 1136177_._4_._peg_._741

214. Protein biosynthesis (rxn13782_c)
   => Protein biosynthesis  (cytosol)
   Genes: (1136177_._4_._peg_._1735 or 1136177_._4_._peg_._440) and (1136177_._4_._peg_._3086 or 1136177_._4_._peg_._415) and 1136177_._4_._peg_._1003 and 1136177_._4_._peg_._1014 and 1136177_._4_._peg_._1018 and 1136177_._4_._peg_._102 and 1136177_._4_._peg_._103 and 1136177_._4_._peg_._108 and 1136177_._4_._peg_._1123 and 1136177_._4_._peg_._113 and 1136177_._4_._peg_._114 and 1136177_._4_._peg_._1300 and 1136177_._4_._peg_._1301 and 1136177_._4_._peg_._1309 and 1136177_._4_._peg_._1316 and 1136177_._4_._peg_._1317 and 1136177_._4_._peg_._1366 and 1136177_._4_._peg_._1424 and 1136177_._4_._peg_._1425 and 1136177_._4_._peg_._1473 and 1136177_._4_._peg_._1797 and 1136177_._4_._peg_._1830 and 1136177_._4_._peg_._1838 and 1136177_._4_._peg_._197 and 1136177_._4_._peg_._199 and 1136177_._4_._peg_._201 and 1136177_._4_._peg_._2250 and 1136177_._4_._peg_._2730 and 1136177_._4_._peg_._2744 and 1136177_._4_._peg_._3085 and 1136177_._4_._peg_._422 and 1136177_._4_._peg_._423 and 1136177_._4_._peg_._426 and 1136177_._4_._peg_._427 and 1136177_._4_._peg_._428 and 1136177_._4_._peg_._429 and 1136177_._4_._peg_._430 and 1136177_._4_._peg_._431 and 1136177_._4_._peg_._432 and 1136177_._4_._peg_._433 and 1136177_._4_._peg_._434 and 1136177_._4_._peg_._435 and 1136177_._4_._peg_._436 and 1136177_._4_._peg_._437 and 1136177_._4_._peg_._438 and 1136177_._4_._peg_._439 and 1136177_._4_._peg_._441 and 1136177_._4_._peg_._442 and 1136177_._4_._peg_._443 and 1136177_._4_._peg_._444 and 1136177_._4_._peg_._445 and 1136177_._4_._peg_._446 and 1136177_._4_._peg_._450 and 1136177_._4_._peg_._451 and 1136177_._4_._peg_._453 and 1136177_._4_._peg_._464 and 1136177_._4_._peg_._465 and 1136177_._4_._peg_._49 and 1136177_._4_._peg_._522 and 1136177_._4_._peg_._523 and 1136177_._4_._peg_._524 and 1136177_._4_._peg_._54 and 1136177_._4_._peg_._746 and 1136177_._4_._peg_._793 and 1136177_._4_._peg_._9 and 1136177_._4_._peg_._900 and 1136177_._4_._peg_._902 and 1136177_._4_._peg_._903 and 1136177_._4_._peg_._940 and 1136177_._4_._peg_._941 and 1136177_._4_._peg_._971 and 1136177_._4_._peg_._973 and 1136177_._4_._peg_._996

215. CDP-diacylglycerol synthetase (n-C16:1) (rxn08310_c), EC 2.7.7.41
   CTP + 1,2-dihexadec-9-enoyl-sn-glycerol 3-phosphate <=> PPi + H+ + CDP-1,2-dihexadec-9-enoylglycerol  (cytosol)
   Genes: 1136177_._4_._peg_._1361

216. anteisopentadecanoyl-phosphatidate cytidylyltransferase (rxn10224_c), EC 2.7.7.41
   CTP + 1,2-dianteisopentadecanoyl-sn-glycerol 3-phosphate <=> PPi + H+ + CDP-1,2-dianteisopentadecanoylglycerol  (cytosol)
   Genes: 1136177_._4_._peg_._1361

217. palmitoyl-lipoteichoic acid synthesis (n=24), unlinked, D-alanine substituted (rxn10316_c)
   24 ATP + 24 D-Alanine + Palmitoyllipoteichoic acid (n=24), linked, unsubstituted => 24 PPi + 24 AMP + 48 H+ + Palmitoyllipoteichoic acid (n=24), linked, D-alanine substituted  (cytosol)
   Genes: 1136177_._4_._peg_._1332

218. isohexadecanoyl-lipoteichoic acid synthesis (n=24), unlinked, D-alanine substituted (rxn10324_c)
   24 ATP + 24 D-Alanine + Isohexadecanoyllipoteichoic acid (n=24), linked, unsubstituted => 24 PPi + 24 AMP + 48 H+ + Isohexadecanoyllipoteichoic acid (n=24), linked, D-alanine substituted  (cytosol)
   Genes: 1136177_._4_._peg_._1332

219. Maltodextrin glucosidase (dextrin) (rxn09989_c)
   5 H2O + Dextrin => 6 D-Glucose  (cytosol)
   Genes: 1136177_._4_._peg_._1624 or 1136177_._4_._peg_._1642

220. anteisopentadecanoyl-lipoteichoic acid synthesis (n=24), linked, glucose substituted (rxn10305_c), EC 2.4.1.52
   24 UDP-glucose + Anteisopentadecanoyllipoteichoic acid (n=24), linked, unsubstituted <=> 24 UDP + Anteisopentadecanoyllipoteichoic acid (n=24), linked, glucose substituted  (cytosol)
   Genes: 1136177_._4_._peg_._739 or 1136177_._4_._peg_._740 or 1136177_._4_._peg_._741

221. UDPglucosamine 4-epimerase (rxn02737_c), EC 5.1.3.16
   UDP-glucosamine <=> UDP-galactosamine  (cytosol)
   Genes: 1136177_._4_._peg_._138 or 1136177_._4_._peg_._1406 or 1136177_._4_._peg_._2567 or 1136177_._4_._peg_._2892 or 1136177_._4_._peg_._589

222. Arbutin 6-phosphate glucohydrolase (rxn08025_c), EC 3.2.1.86
   H2O + Arbutin-6P <=> D-glucose-6-phosphate + Quinol  (cytosol)
   Genes: 1136177_._4_._peg_._2214 or 1136177_._4_._peg_._2215 or 1136177_._4_._peg_._2429 or 1136177_._4_._peg_._2534 or 1136177_._4_._peg_._2936 or 1136177_._4_._peg_._2937 or 1136177_._4_._peg_._331

223. trehalose 6-phosphate:phosphate b-D-glucosyltransferase (rxn04020_c), EC 2.4.1.216
   Phosphate + Trehalose 6-phosphate <=> D-glucose-6-phosphate + beta-D-Glucose 1-phosphate  (cytosol)
   Genes: 1136177_._4_._peg_._1496

224. 6-phospho-beta-glucosidase (rxn09992_c)
   H2O + Salicin-6P => D-glucose-6-phosphate + Saligenin  (cytosol)
   Genes: 1136177_._4_._peg_._2214 or 1136177_._4_._peg_._2215 or 1136177_._4_._peg_._2429 or 1136177_._4_._peg_._2534 or 1136177_._4_._peg_._2936 or 1136177_._4_._peg_._2937 or 1136177_._4_._peg_._331

225. citrate oxaloacetate-lyase (forming acetate from the pro-S carboxymethyl group of citrate) (rxn00265_c), EC 4.1.3.6
   Citrate <=> Acetate + Oxaloacetate  (cytosol)
   Genes: 1136177_._4_._peg_._493 or 1136177_._4_._peg_._494 or 1136177_._4_._peg_._492

226. ATP:erythritol 4-phosphotransferase (rxn01754_c), EC 2.7.1.27
   ATP + Phycite <=> ADP + D-Erythritol 4-phosphate  (cytosol)
   Genes: 1136177_._4_._peg_._2378 or 1136177_._4_._peg_._267 or 1136177_._4_._peg_._2698

227. 3-Oxooctodecanoyl-ACP:malonyl-[acyl-carrier-protein] C-acyltransferase (decarboxylating) (rxn05460_c), EC 2.3.1.0
   hexadecanoyl-acp + Malonyl-acyl-carrierprotein- => CO2 + ACP + 3-Oxooctodecanoyl-ACP  (cytosol)
   Genes: (1136177_._4_._peg_._1038 or 1136177_._4_._peg_._84) and 1136177_._4_._peg_._1042

228. rxn04132 (rxn04132_c)
   H2O + 5-Hydroxyisourate => CO2 + H+ + (R)-Allantoin  (cytosol)

229. L-Lactate dehydrogenase (menaquinone) (rxn08793_c), EC 1.1.2.3
   L-Lactate + Menaquinone 8 => Pyruvate + Menaquinol 8  (cytosol)
   Genes: 1136177_._4_._peg_._1852 or 1136177_._4_._peg_._1994 or 1136177_._4_._peg_._41 or 1136177_._4_._peg_._487 or 1136177_._4_._peg_._627

230. anteisopentadecanoyl-lipoteichoic acid synthesis (n=24), unlinked, D-alanine substituted (rxn10323_c)
   24 ATP + 24 D-Alanine + Anteisopentadecanoyllipoteichoic acid (n=24), linked, unsubstituted => 24 PPi + 24 AMP + 47 H+ + Anteisopentadecanoyllipoteichoic acid (n=24), linked, D-alanine substituted  (cytosol)
   Genes: 1136177_._4_._peg_._1332

231. ATP:protein-L-histidine N(pi)-phosphotransferase (rxn06197_c), EC 2.7.13.1
   ATP + Protein histidine <=> ADP + H+ + Protein N-pros-phosphohistidine  (cytosol)
   Genes: 1136177_._4_._peg_._1659 or 1136177_._4_._peg_._1954

232. L-Serine hydro-lyase (adding homocysteine) (rxn03380_c), EC 4.2.1.22
   L-Serine + Selenohomocysteine <=> H2O + Selenocystathionine  (cytosol)
   Genes: 1136177_._4_._peg_._1701

233. isotetradecanoyl-lipoteichoic acid synthesis (n=24), linked, glucose substituted (rxn10303_c), EC 2.4.1.52
   24 UDP-glucose + Isotetradecanoyllipoteichoic acid (n=24), linked, unsubstituted <=> 24 UDP + Isotetradecanoyllipoteichoic acid (n=24), linked, glucose substituted  (cytosol)
   Genes: 1136177_._4_._peg_._739 or 1136177_._4_._peg_._740 or 1136177_._4_._peg_._741

234. CDP-diacylglycerol synthetase (n-C18:1) (rxn08312_c), EC 2.7.7.41
   CTP + 1,2-dioctadec-11-enoyl-sn-glycerol 3-phosphate <=> PPi + H+ + CDP-1,2-dioctadec-11-enoylglycerol  (cytosol)
   Genes: 1136177_._4_._peg_._1361

235. rxn06750 (rxn06750_c), EC 2.4.99.8
   CMP-N-acetylneuraminate + GM2 <=> CMP + H+ + GD2  (cytosol)
   Genes: 1136177_._4_._peg_._982

236. malonate carboxy-lyase (biotin-independent/biotin-dependent) (rxn12206_c), EC 4.1.1.88, 4.1.1.89
   H+ + Malonate => CO2 + Acetate  (cytosol)
   Genes: 1136177_._4_._peg_._1271 and 1136177_._4_._peg_._1271 and 1136177_._4_._peg_._1272 and 1136177_._4_._peg_._1273

237. CDP-diacylglycerol synthetase (n-C16:0) (rxn08309_c), EC 2.7.7.41
   CTP + 1,2-dihexadecanoyl-sn-glycerol 3-phosphate <=> PPi + H+ + CDP-1,2-dihexadecanoylglycerol  (cytosol)
   Genes: 1136177_._4_._peg_._1361

238. PPTT (rxn03892_c), EC 2.5.1.-, 2.5.1.33
   Isopentenyldiphosphate + pendp => PPi + H+ + all-trans-Hexaprenyl diphosphate  (cytosol)
   Genes: (1136177_._4_._peg_._454 or 1136177_._4_._peg_._513) or 1136177_._4_._peg_._455

239. trans-hexaprenyltranstransferase (rxn03891_c), EC 2.5.1.-, 2.5.1.30
   Isopentenyldiphosphate + all-trans-Hexaprenyl diphosphate => PPi + H+ + all-trans-Heptaprenyl diphosphate  (cytosol)
   Genes: (1136177_._4_._peg_._454 or 1136177_._4_._peg_._513) and 1136177_._4_._peg_._455

240. rxn12008 (rxn12008_c), EC 2.5.1.-
   Isopentenyldiphosphate + all-trans-Heptaprenyl diphosphate => PPi + H+ + Farnesylfarnesylgeraniol  (cytosol)

241. 4-methyl-trans-pent-2-enoyl-ACP:NAD+ oxidoreductase (A-specific) (rxn05445_c), EC 1.3.1.0
   NADH + H+ + 4-methyl-trans-pent-2-enoyl-ACP => NAD + 4-methyl-pentanoyl-ACP  (cytosol)
   Genes: 1136177_._4_._peg_._1048

242. 4-methyl-pentanoyl-ACP:malonyl-[acyl-carrier-protein] C-acyltransferase (decarboxylating) (rxn05413_c), EC 2.3.1.0
   Malonyl-acyl-carrierprotein- + 4-methyl-pentanoyl-ACP => CO2 + ACP + 6-methyl-3-oxo-heptanoyl-ACP  (cytosol)
   Genes: (1136177_._4_._peg_._1038 or 1136177_._4_._peg_._84) and 1136177_._4_._peg_._1042

243. 12-methyl-trans-tridec-2-enoyl-ACP:NAD+ oxidoreductase (A-specific) (rxn05449_c), EC 1.3.1.0
   NADH + H+ + 12-methyl-trans-tridec-2-enoyl-ACP => NAD + 12-methyl-tridecanoyl-ACP  (cytosol)
   Genes: 1136177_._4_._peg_._1048

244. 12-methyl-tridecanoyl-ACP:malonyl-[acyl-carrier-protein] C-acyltransferase (decarboxylating) (rxn05429_c), EC 2.3.1.0
   Malonyl-acyl-carrierprotein- + 12-methyl-tridecanoyl-ACP => CO2 + ACP + 14-methyl-3-oxo-pentadecanoyl-ACP  (cytosol)
   Genes: (1136177_._4_._peg_._1038 or 1136177_._4_._peg_._84) and 1136177_._4_._peg_._1042

245. [Protein]-L-serine epimerase (rxn06870_c), EC 5.1.1.16
   Protein serine <=> [Protein]-D-serine  (cytosol)
   Genes: 1136177_._4_._peg_._1789

246. ADP:D-ribose-5-phosphate adenylyltransferase (rxn00773_c), EC 2.7.7.35
   ADP + ribose-5-phosphate <=> Phosphate + ADPribose  (cytosol)
   Genes: 1136177_._4_._peg_._1711

247. CMP-N-acetylneuraminate:alpha-N-acetylneuraminyl-2,3-beta-D-galactoside alpha-2,8-N-acetylneuraminyltransferase (rxn06728_c), EC 2.4.99.8
   CMP-N-acetylneuraminate + alpha-N-Acetylneuraminyl-2,3-beta-D-galactosyl-R <=> CMP + H+ + alpha-N-Acetylneuraminyl-2,8-alpha-N-acetylneuraminyl-2,3-beta-D- galactosyl-R  (cytosol)
   Genes: 1136177_._4_._peg_._982

248. isohexadecanoyl-lipoteichoic acid synthesis (n=24), linked, glucose substituted (rxn10306_c), EC 2.4.1.52
   24 UDP-glucose + Isohexadecanoyllipoteichoic acid (n=24), linked, unsubstituted <=> 24 UDP + Isohexadecanoyllipoteichoic acid (n=24), linked, glucose substituted  (cytosol)
   Genes: 1136177_._4_._peg_._739 or 1136177_._4_._peg_._740 or 1136177_._4_._peg_._741

249. Lysolecithin 2,3-acylmutase (rxn02391_c), EC 5.4.1.1
   3-Lysolecithin <=> 2-Lysolecithin  (cytosol)
   Genes: 1136177_._4_._peg_._257

250. ADP:alpha-D-aldose-1-phosphate adenylyltransferase (rxn06322_c), EC 2.7.7.36
   ADP + beta-L-Aldose 1-phosphate <=> Phosphate + H+ + ADP-aldose  (cytosol)
   Genes: 1136177_._4_._peg_._785

251. isopentadecanoyl-phosphatidate cytidylyltransferase (rxn10223_c), EC 2.7.7.41
   CTP + 1,2-diisopentadecanoyl-sn-glycerol 3-phosphate <=> PPi + H+ + CDP-1,2-diisopentadecanoylglycerol  (cytosol)
   Genes: 1136177_._4_._peg_._1361

252. Dihydrolipoamide:NAD+ oxidoreductase (rxn01241_c), EC 1.8.1.4
   NAD + Dihydrolipoamide <=> NADH + H+ + Lipoamide  (cytosol)
   Genes: 1136177_._4_._peg_._1445

253. 6-phospho-beta-D-glucosyl-(1->4)-D-glucose 6-phosphoglucohydrolase (rxn00608_c), EC 3.2.1.86
   H2O + cellobiose 6-phoshate => D-Glucose + D-glucose-6-phosphate  (cytosol)
   Genes: (1136177_._4_._peg_._2214 or 1136177_._4_._peg_._2215 or 1136177_._4_._peg_._2429 or 1136177_._4_._peg_._2534 or 1136177_._4_._peg_._2936 or 1136177_._4_._peg_._2937 or 1136177_._4_._peg_._331) or (1136177_._4_._peg_._2214 or 1136177_._4_._peg_._2215 or 1136177_._4_._peg_._2429 or 1136177_._4_._peg_._2534 or 1136177_._4_._peg_._2936 or 1136177_._4_._peg_._2937 or 1136177_._4_._peg_._331)

254. 8-methyl-trans-non-2-enoyl-ACP:NAD+ oxidoreductase (A-specific) (rxn05447_c), EC 1.3.1.0
   NADH + H+ + 8-methyl-trans-non-2-enoyl-ACP => NAD + 8-methyl-nonanoyl-ACP  (cytosol)
   Genes: 1136177_._4_._peg_._1048

255. 8-methyl-nonanoyl-ACP:malonyl-[acyl-carrier-protein] C-acyltransferase (decarboxylating) (rxn05421_c), EC 2.3.1.0
   Malonyl-acyl-carrierprotein- + 8-methyl-nonanoyl-ACP => CO2 + ACP + 10-methyl-3-oxo-undecanoyl-ACP  (cytosol)
   Genes: (1136177_._4_._peg_._1038 or 1136177_._4_._peg_._84) and 1136177_._4_._peg_._1042

256. Undecaprenyl-diphospho-N-acetylmuramoyl-(N-acetylglucosamine)- (rxn03409_c), EC 6.3.1.2
   ATP + NH3 + Undecaprenyl-diphospho-N-acetylmuramoyl--N-acetylglucosamine-L-ala-D-glu-meso-2-6-diaminopimeloyl-D-ala-D-ala => ADP + Phosphate + H+ + Undecaprenyl-diphospho-N-acetylmuramoyl-(N-acetylglucosamine)-L-alanyl-D-glutaminyl-meso-2,6-diaminopimeloyl-D-alanyl-D-alanine  (cytosol)
   Genes: 1136177_._4_._peg_._962

257. CDP-glycerol:poly(glycerophosphate) glycerophosphotransferase (rxn10192_c), EC 2.7.8.12
   45 CDPglycerol + N-Acetyl-beta-D-mannosaminyl-1,4-N-acetyl-D- glucosaminyldiphosphoundecaprenol <=> 45 CMP + 45 H+ + Prenol-45n teichoic acid  (cytosol)
   Genes: 1136177_._4_._peg_._1313 or 1136177_._4_._peg_._1713

258. Poly(glycerol-phosphate) alpha-glucosyltransferase (rxn10193_c), EC 2.4.1.52
   45 UDP-glucose + Prenol-45n teichoic acid <=> 45 UDP + Prenol-45n teichoic acid-glucose substituted  (cytosol)
   Genes: 1136177_._4_._peg_._739 or 1136177_._4_._peg_._740 or 1136177_._4_._peg_._741

259. D-alanine-poly(phosphoribitol) ligase (rxn10191_c), EC 6.1.1.13
   45 ATP + 45 D-Alanine + Prenol-45n teichoic acid => 45 PPi + 45 AMP + 90 H+ + Prenol-45n teichoic acid-alanine substituted  (cytosol)
   Genes: 1136177_._4_._peg_._1332 and 1136177_._4_._peg_._1334 and 1136177_._4_._peg_._1335

260. adenylate kinase (Inorganic triphosphate) (rxn10052_c)
   AMP + Triphosphate <=> ADP + PPi  (cytosol)
   Genes: 1136177_._4_._peg_._448

261. rxn04133 (rxn04133_c)
   H2O + 5-Hydroxyisourate => CO2 + H+ + Allantoin  (cytosol)

262. Acetamide amidohydrolase (rxn00231_c), EC 3.5.1.4
   H2O + Acetamide => NH3 + Acetate  (cytosol)
   Genes: 1136177_._4_._peg_._2729

263. hydrogen peroxide reductase (thioredoxin) (rxn09296_c), EC 1.11.1.-
   H2O2 + trdrd => 2 H2O + trdox  (cytosol)
   Genes: Thioredoxin or Thioredoxin or Thioredoxin

264. trans-Octodec-2-enoyl-ACP:NAD+ oxidoreductase (A-specific) (rxn05464_c), EC 1.3.1.0
   NADH + H+ + trans-Octodec-2-enoyl-ACP => NAD + Octodecanoyl-ACP  (cytosol)
   Genes: 1136177_._4_._peg_._1048

265. CDP-diacylglycerol synthetase (n-C14:0) (rxn08307_c), EC 2.7.7.41
   CTP + 1,2-ditetradecanoyl-sn-glycerol 3-phosphate <=> PPi + H+ + CDP-1,2-ditetradecanoylglycerol  (cytosol)
   Genes: 1136177_._4_._peg_._1361

266. 2-dehydropantoate formaldehyde-lyase (3-methyl-2-oxobutanoate-forming) (rxn00905_c), EC 2.1.2.11, 4.1.2.12
   2-Dehydropantoate <=> Formaldehyde + 3-Methyl-2-oxobutanoate  (cytosol)
   Genes: 1136177_._4_._peg_._2158

267. formaldehyde:NAD+ oxidoreductase (mycothiol-formylating) (rxn03618_c), EC 1.2.1.-, 1.2.1.66
   NAD + Formaldehyde + Mycothiol <=> NADH + H+ + S-Formylmycothiol  (cytosol)
   Genes: 1136177_._4_._peg_._2047

268. rxn11584 (rxn11584_c), EC 3.1.8.1
   H2O + Aryl dialkyl phosphate <=> H+ + Phenol + Dialkyl phosphate  (cytosol)
   Genes: 1136177_._4_._peg_._141

269. TECA4S (rxn10197_c)
   H2O + 30 UDP-glucose + 30 UDP-N-acetyl-D-galactosamine => 30 UDP + 30 H+ + 30 UMP + tcam  (cytosol)

270. Lysophospholipase L2 (2-acylglycerophosphoethanolamine, n-C18:0) (rxn08843_c), EC 3.1.1.5
   H+ + Glycerophosphoethanolamine + ocdca => H2O + 2-Acyl-sn-glycero-3-phosphoethanolamine (n-C18:0)  (cytosol)

271. Phospholipase A1 (phosphatidylethanolamine, n-C18:0) (periplasm) (rxn09135_c), EC 3.1.1.32
   H+ + ocdca + 2-Acyl-sn-glycero-3-phosphoethanolamine (n-C18:0) => H2O + phosphatidylethanolamine dioctadecanoyl  (cytosol)

272. 2-octaprenyl-6-methoxyphenol hydroxylase (rxn12224_c)
   O2 + 2-Octaprenyl-6-methoxyphenol => H2O + 2-Octaprenyl-6-methoxy-1,4-benzoquinone  (cytosol)

273. 2-octaprenylphenol hydroxylase (rxn12225_c)
   O2 + 2 2-Octaprenylphenol => 2 2-Octaprenyl-6-hydroxyphenol  (cytosol)

274. Lysophospholipase L1 (2-acylglycerophosphoglycerol, n-C18:0) (periplasm) (rxn08815_c), EC 3.1.1.5
   H+ + ocdca + Glycerophosphoglycerol => H2O + 1-Acyl-sn-glycero-3-phosphoglycerol octadecanoyl  (cytosol)

275. Phospholipase A2 (phosphatidylglycerol, n-C18:0) (periplasm) (rxn09163_c), EC 3.1.1.4
   H+ + ocdca + 1-Acyl-sn-glycero-3-phosphoglycerol octadecanoyl => H2O + Phosphatidylglycerol dioctadecanoyl  (cytosol)

276. stearoyl-cardiolipin synthase (rxn10336_c)
   2 Phosphatidylglycerol dioctadecanoyl => Glycerol + Stearoylcardiolipin (B. subtilis)  (cytosol)

277. Adenosine 3',5'-bisphosphate 3'-phosphohydrolase (rxn00137_c), EC 3.1.3.7
   H2O + Adenosine 3-5-bisphosphate => Phosphate + AMP  (cytosol)

278. Methyltransferase (rxn11944_c), EC 2.1.1.-
   S-Adenosyl-L-methionine + Tetrahydropteroyltri-L-glutamate => S-Adenosyl-homocysteine + H+ + 5-Methyltetrahydropteroyltri-L-glutamate  (cytosol)
   Genes: 1136177_._4_._peg_._1221 or 1136177_._4_._peg_._783

279. S-Adenosyl-L-methionine:unsaturated-phospholipid methyltransferase (methenylating) (rxn06372_c), EC 2.1.1.16
   S-Adenosyl-L-methionine + Phospholipid olefinic fatty acid <=> S-Adenosyl-homocysteine + H+ + Phospholipid methylene fatty acid  (cytosol)
   Genes: 1136177_._4_._peg_._2850

280. S-adenosylmethione:2-demthylmenaquinone methyltransferase (menaquinone 7) (rxn13661_c)
   S-Adenosyl-homocysteine + H+ + Menaquinone 7 => S-Adenosyl-L-methionine + 2dmmq7  (cytosol)

281. 1,4-dihydroxy-2-naphthoate octaprenyltransferase (rxn05267_c)
   NADH + CO2 + PPi + H+ + 2dmmq7 => NAD + 1-4-Dihydroxy-2-naphthoate + all-trans-Heptaprenyl diphosphate  (cytosol)

282. ADP:alpha-D-aldose-1-phosphate adenylyltransferase (rxn12158_c), EC 2.7.7.36
   ADP + Glucose-1-phosphate <=> Phosphate + ADPglucose  (cytosol)
   Genes: 1136177_._4_._peg_._785

283. glycogen synthase (ADPGlc) (rxn08615_c), EC 2.4.1.21
   ADPglucose + glycogen(n-1) <=> ADP + Glycogen  (cytosol)
   Genes: 1136177_._4_._peg_._640

284. 1,4-alpha-glucan-branching enzyme (rxn05740_c)
   Phosphate + Glycogen <=> Glucose-1-phosphate + glycogen(n-1)  (cytosol)
   Genes: 1136177_._4_._peg_._641

285. biotin-carboxyl-carrier-protein:carbon-dioxide ligase (ADP-forming) (rxn06672_c), EC 6.3.4.14
   ATP + H2CO3 + Holo-[carboxylase] <=> ADP + Phosphate + H+ + Carboxybiotin-carboxyl-carrier protein  (cytosol)
   Genes: (1136177_._4_._peg_._1045 or 1136177_._4_._peg_._86) and 1136177_._4_._peg_._1043

286. Acetyl-CoA:carbon-dioxide ligase (ADP-forming) (rxn06673_c), EC 6.4.1.2
   Acetyl-CoA + Carboxybiotin-carboxyl-carrier protein => Malonyl-CoA + Holo-[carboxylase]  (cytosol)
   Genes: (1136177_._4_._peg_._1046 or 1136177_._4_._peg_._87) and (1136177_._4_._peg_._1047 or 1136177_._4_._peg_._88)